Path2Models BMID000000142695: Tryptophan metabolism
Organism: Ruminococcus champanellensis (strain DSM 18848 / JCM 17042 / 18P13)
1 reaction and 1 gene.
The model assigns no subsystems; reactions are grouped by the KEGG pathway of their KEGG reaction, so a group may be only a fragment of its pathway. Arrows are two-way because the pipeline did not curate directions.

reaction | equation | compartment | EC | gene rule | PMID
(S)-3-Hydroxybutanoyl-CoA:NAD+ oxidoreductase | H(+) + NADH(2-) + acetoacetyl-CoA(4-) <-> (S)-3-hydroxybutanoyl-CoA(4-) + NAD(+) | intracellular | 1.1.1.157, 1.1.1.211, 1.1.1.35 | RUM_RS10675 [RUM_21990] | -